One subsystem of filtered-Reactions.tbl (DriesClose/Validation-PaRMMoSaHN), a genome-scale metabolic model of an organism or community that the file does not name: 4 reactions and 2 genes.

1. O-phospho-L-serine phosphohydrolase, EC 3.1.3.3
   H2O + phosphoserine -> Phosphate + L-Serine  (cytosol)
   Genes: EABAIN_03100

2. D-O-Phosphoserine phosphohydrolase, EC 3.1.3.3
   H2O + D-O-Phosphoserine -> Phosphate + D-Serine  (cytosol)
   Genes: EABAIN_03100

3. 3-Phosphoserine:2-oxoglutarate aminotransferase, EC 2.6.1.52
   2-Oxoglutarate + phosphoserine <-> L-Glutamate + 3-Phosphonooxypyruvate  (cytosol)
   Genes: EABAIN_03090

4. O-Phospho-4-hydroxy-L-threonine:2-oxoglutarate aminotransferase, EC 2.6.1.52
   2-Oxoglutarate + 4-(Phosphonooxy)-threonine <-> L-Glutamate + 2-Oxo-3-hydroxy-4-phosphobutanoate  (cytosol)
   Genes: EABAIN_03090

Subsystem: L-serine biosynthesis I